iEde2091 (ssbio/E_dermatitidis_model): guaiacol biosynthesis
Organism: an organism or community that the file does not name
3 reactions.
The model file names no subsystems; reactions are grouped by the subsystem or pathway that their identifiers have in BiGG, VMH, KEGG or MetaCyc, so a group may be only a fragment of its pathway.

1. S-Adenosyl-L-methionine:catechol O-methyltransferase
   S-Adenosyl-L-methionine + Catechol <-> S-Adenosyl-homocysteine + Guaiacol  (cytosol)

2. S-Adenosyl-L-methionine:catechol O-methyltransferase
   S-Adenosyl-L-methionine + Catechol <-> S-Adenosyl-homocysteine + Guaiacol  (mitochondrial intermembrane space)

3. S-Adenosyl-L-methionine:catechol O-methyltransferase
   S-Adenosyl-L-methionine + Catechol <-> S-Adenosyl-homocysteine + Guaiacol  (mitochondrial intermembrane space)